Organism: Serratia marcescens subsp. marcescens Db11
Category: Metabolite Pathway / Metabolic
Propagated by homology from SMP0653543

## Summary
The metabolism of 1-Acyl-sn-glycero-3-phosphoethanolamine compounds represents a tightly coordinated sequence of biosynthetic and degradative processes that connect lipid metabolism with central carbon pathways such as glycolysis. The pathway typically begins with the formation of glycerol 3-phosphate, generated through the NADPH-dependent reduction of dihydroxyacetone phosphate (DHAP) by glycerol-3-phosphate dehydrogenase, linking the lipid pathway to glycolytic intermediates. This glycerol 3-phosphate then serves as a foundational scaffold for phospholipid biosynthesis. In the first acylation step, glycerol-3-phosphate acyltransferase transfers an acyl group from a corresponding acyl-CoA (such as lauroyl-, myristoyl-, or palmitoyl-CoA) to the sn-1 position, producing a lysophosphatidic acid (LysoPA) species. A second acyl chain, typically unsaturated, is added at the sn-2 position by 1-acylglycerol-3-phosphate O-acyltransferase, forming a fully acylated phosphatidic acid (PA). This PA is then activated by CDP-diglyceride synthetase using cytidine triphosphate (CTP) to yield CDP-diacylglycerol (CDP-DG), a key intermediate in the biosynthesis of phospholipids. Through the action of phosphatidylserine synthase, L-serine is incorporated to form phosphatidylserine (PS), which is subsequently decarboxylated by phosphatidylserine decarboxylase to produce phosphatidylethanolamine (PE). This PE can then undergo N-acylation of its ethanolamine headgroup, catalyzed by phospholipase A1, which transfers an additional acyl group (often saturated) from an acyl-CoA to form 1-Acyl-sn-glycero-3-phosphoethanolamine (N-acyl-PE). At this point, the N-acyl-PE molecule may function as a membrane-associated signaling or structural lipid. However, it can also be routed back into central metabolism. Glycerophosphoryl diester phosphodiesterase hydrolyzes the compound to yield 1-acyl-sn-glycerol 3-phosphate, ethanolamine, and a proton. The liberated ethanolamine is further catabolized by ethanolamine ammonia-lyase, which converts it into acetaldehyde and ammonia. Acetaldehyde is then oxidized by acetaldehyde dehydrogenase in the presence of NAD⁺ and Coenzyme A to form acetyl-CoA, a core metabolic intermediate that feeds directly into the TCA cycle or glycolysis via the acetyl-CoA.

Pathway: 2-Acyl-sn-glycero-3-phosphoglycerol (N-C18:1) metabolism (SMP0699014)